# Cardiolipin Biosynthesis CL(18:2(9Z,12Z)/20:2(11Z,14Z)/16:0/18:0) (SMP0217936)

Organism: Homo sapiens
Category: Metabolite Pathway / Metabolic

## Description
Cardiolipin (CL) is an important component of the inner mitochondrial membrane where it constitutes about 20% of the total lipid composition. It is essential for the optimal function of numerous enzymes that are involved in mitochondrial energy metabolism (Wikipedia). Cardiolipin biosynthesis occurs mainly in the mitochondria, but there also exists an alternative synthesis route for CDP-diacylglycerol that takes place in the endoplasmic reticulum. This second route may supplement this pathway. All membrane-localized enzymes are coloured dark green in the image. First, dihydroxyacetone phosphate (or glycerone phosphate) from glycolysis is used by the cytosolic enzyme glycerol-3-phosphate dehydrogenase [NAD(+)] to synthesize sn-glycerol 3-phosphate. Second, the mitochondrial outer membrane enzyme glycerol-3-phosphate acyltransferase esterifies an acyl-group to the sn-1 position of sn-glycerol 3-phosphate to form 1-acyl-sn-glycerol 3-phosphate (lysophosphatidic acid or LPA). Third, the enzyme 1-acyl-sn-glycerol-3-phosphate acyltransferase converts LPA into phosphatidic acid (PA or 1,2-diacyl-sn-glycerol 3-phosphate) by esterifying an acyl-group to the sn-2 position of the glycerol backbone. PA is then transferred to the inner mitochondrial membrane to continue cardiolipin synthesis. Fourth, magnesium-dependent phosphatidate cytidylyltransferase catalyzes the conversion of PA into CDP-diacylglycerol. Fifth, CDP-diacylglycerol--glycerol-3-phosphate 3-phosphatidyltransferase synthesizes phosphatidylglycerophosphate (PGP). Sixth, phosphatidylglycerophosphatase and protein-tyrosine phosphatase dephosphorylates PGP to form phosphatidylglycerol (PG). Last, cardiolipin synthase catalyzes the synthesis of cardiolipin by transferring a phosphatidyl group from a second CDP-diacylglycerol to PG. It requires a divalent metal cation cofactor.

## References
PMID 16678169, PMID 21173190, PMID 22409430, PMID 18238778, PMID 16460752, PMID 24549054, PMID 7772607, PMID 14702039, PMID 17974005